One subsystem of Diaphorobacter-nitroreducens (paromita98/RECONSTRUCTION-OF-GENOME-SCALE-METABOLIC-MODEL), a genome-scale metabolic model of Diaphorobacter nitroreducens: 4 reactions.

reaction | equation | compartment | EC | gene rule | PMID
5alpha-cholest-7-en-3beta-ol, NADH:oxygen 5-oxidoreductase | H+ + O2 + NADH + Lathosterol => 2 H2O + NAD + Provitamin D3 | cytosol | 1.14.19.20, 1.14.21.6 | - | -
5alpha-cholest-7-en-3beta-ol, NADPH:oxygen 5-oxidoreductase | H+ + O2 + NADPH + Lathosterol => 2 H2O + NADP + Provitamin D3 | cytosol | 1.14.19.20, 1.14.21.6 | - | -
5alpha-cholest-7-en-3beta-ol, NAD(P)H:oxygen 5-oxidoreductase | NADP + Episterol <=> NADPH + 5,7,24(28)-Ergostatrienol | cytosol | 1.14.19.20, 1.14.21.6 | - | -
5alpha-cholest-7-en-3beta-ol, NAD(P)H:oxygen 5-oxidoreductase | NADP + Episterol <=> H+ + NADPH + 5-Dehydroepisterol | cytosol | 1.14.19.20, 1.14.21.6 | - | -

Subsystem: ergosterol biosynthesis II